Synthesis and degradation of ketone bodies in Gardnerella vaginalis (strain HMP9231)
Subsystem of Path2Models BMID000000142176, a genome-scale metabolic model of Gardnerella vaginalis (strain HMP9231). It holds 2 reactions and 2 genes.
The model assigns no subsystems; reactions are grouped by the KEGG pathway of their KEGG reaction, so a group may be only a fragment of its pathway. Arrows are two-way because the pipeline did not curate directions.

1. acetyl-CoA:acetoacetyl-CoA C-acetyltransferase (thioester-hydrolysing, carboxymethyl-forming), EC 2.3.3.10, 4.1.3.5
   H(+) + CoA + (3S)-3-hydroxy-3-methylglutaryl-CoA(5-) <-> acetoacetyl-CoA(4-) + H2O + acetyl-CoA(4-)  (intracellular)
   Genes: HMPREF9231_0430

2. Acetyl-CoA:acetyl-CoA C-acetyltransferase, EC 2.3.1.16, 2.3.1.9
   CoA + acetoacetyl-CoA(4-) <-> 2 acetyl-CoA(4-)  (intracellular)
   Genes: HMPREF9231_0432

Genes: HMPREF9231_0432, HMPREF9231_0430